One carbon pool by folate in Lactobacillus acetotolerans
Subsystem of Lactobacillus acetotolerans strain UBA5511 (Tjmoutinho/Lactobacillus), a genome-scale metabolic model of Lactobacillus acetotolerans. It holds 7 reactions and 4 genes.
The model file names no subsystems; reactions are grouped by the subsystem or pathway that their identifiers have in BiGG, VMH, KEGG or MetaCyc, so a group may be only a fragment of its pathway.

1. 5,10-methylenetetrahydrofolate:NADP+ oxidoreductase (rxn00907_c), EC 1.5.1.5
   NADP + 5-10-Methylenetetrahydrofolate ⇌ NADPH + 5-10-Methenyltetrahydrofolate  (cytosol)
   Genes: 1600_._23_._peg_._161 and 1600_._23_._peg_._161

2. 5,10-Methenyltetrahydrofolate 5-hydrolase(decyclizing) (rxn01211_c), EC 3.5.4.9
   H2O + 5-10-Methenyltetrahydrofolate ⇌ H+ + 10-Formyltetrahydrofolate  (cytosol)
   Genes: 1600_._23_._peg_._1241 or (1600_._23_._peg_._161 and 1600_._23_._peg_._161)

3. Formate:tetrahydrofolate ligase (ADP-forming) (rxn00690_c), EC 6.3.4.3
   ATP + Formate + Tetrahydrofolate ⇌ ADP + Phosphate + 10-Formyltetrahydrofolate  (cytosol)
   Genes: 1600_._23_._peg_._1241

4. 5-Formyltetrahydrofolate:L-glutamate N-formiminotransferase (rxn02283_c), EC 2.1.2.5
   L-Glutamate + 5-Formyltetrahydrofolate ⇌ H+ + Tetrahydrofolate + N-Formyl-L-glutamate  (cytosol)
   Genes: 1600_._23_._peg_._301

5. 5,6,7,8-Tetrahydrofolate:NADP+ oxidoreductase (rxn00686_c), EC 1.5.1.3
   NADP + Tetrahydrofolate ⇌ NADPH + H+ + Dihydrofolate  (cytosol)
   Genes: 1600_._23_._peg_._924

6. Dihydrofolate:NADP+ oxidoreductase (rxn01602_c), EC 1.5.1.3
   NADP + Dihydrofolate ⇌ NADPH + H+ + Folate  (cytosol)
   Genes: 1600_._23_._peg_._924

7. 5-methyltetrahydrofolate:NADP+ oxidoreductase (rxn00910_c), EC 1.5.1.20
   NADPH + H+ + 5-10-Methylenetetrahydrofolate → NADP + 5-Methyltetrahydrofolate  (cytosol)